One subsystem of AGORA2 Shigella flexneri CDC 796 83, a genome-scale metabolic model of Shigella flexneri CDC 796 83, version 2.01: 181 reactions and 3 genes.

- 1-hydroxy S-ibuprofen-glucuronide + H2O → 1-hydroxy S-ibuprofen + D-glucuronate + H+ in the cytosol. 1-hydroxy S-ibuprofen beta-glucuronidase, encoded by 945360.3.2974_56.peg.
- 1-OH-midazolam-glucuronide + H2O → 1-OH-midazolam + D-glucuronate in the cytosol. 1-OH-midazolam-glucuronide beta-glucuronidase, encoded by 945360.3.2974_56.peg.
- 2-hydroxy-atorvastatin-acyl-glucuronide + H2O → 2-hydroxy-atorvastatin-acid / ortho-hydroxy-atorvastatin acid + D-glucuronate + H+ in the cytosol. 2-hydroxy-atorvastatin-acyl-glucuronide beta-glucuronidase, encoded by 945360.3.2974_56.peg.
- 2-hydroxy-atorvastatin-lactone-glucuronide + H2O → 2-hydroxy-atorvastatin-lactone / ortho-hydroxy-atorvastatin lactone + D-glucuronate in the cytosol. 2-hydroxy-atorvastatin-lactone-glucuronide beta-glucuronidase, encoded by 945360.3.2974_56.peg.
- 2-hydroxy S-ibuprofen-glucuronide + H2O → 2-hydroxy-S-ibuprofen + D-glucuronate + H+ in the cytosol. 2-hydroxy-S-ibuprofen beta-glucuronidase, encoded by 945360.3.2974_56.peg.
- 2-Hydroxy Carbamazepine Glucuronide + H2O → 2-Hydroxycarbamazepine + D-glucuronate in the cytosol. 2-Hydroxy Carbamazepine Glucuronide beta-glucuronidase, encoded by 945360.3.2974_56.peg.
- 2-Hydroxymetronidazole Glucuronide + H2O → 2-Hydroxymetronidazole + D-glucuronate in the cytosol. 2-Hydroxymetronidazole Glucuronide beta-glucuronidase, encoded by 945360.3.2974_56.peg.
- 3-hydroxy S-ibuprofen-glucuronide + H2O → 3-hydroxy S-ibuprofen + D-glucuronate + H+ in the cytosol. 3-hydroxy S-ibuprofen beta-glucuronidase, encoded by 945360.3.2974_56.peg.
- 3-Hydroxy Carbamazepine Glucuronide + H2O → 3-Hydroxycarbamazepine + D-glucuronate in the cytosol. 3-Hydroxy Carbamazepine Glucuronide beta-glucuronidase, encoded by 945360.3.2974_56.peg.
- 3-Hydroxydesloratadine Glucuronide + H2O → 3-Hydroxydesloratadine + D-glucuronate in the cytosol. 3-Hydroxydesloratadine Glucuronide beta-glucuronidase, encoded by 945360.3.2974_56.peg.
- 3-Hydroxy N-Desethylamiodarone Glucuronide (3-Hydroxy_MDEA_Glc) (M15) + H2O → 3-Hydroxy N-Desethylamiodarone (3-Hydroxy_MDEA) (M8) + D-glucuronate in the cytosol. 3-Hydroxy N-Desethylamiodarone Glucuronide (3-Hydroxy_MDEA_Glc) (M15) beta-glucuronidase, encoded by 945360.3.2974_56.peg.
- 3-Hydroxymorphinan O-Glucuronide + H2O → 3-Hydroxymorphinan + D-glucuronate in the cytosol. 3-Hydroxymorphinan O-Glucuronide beta-glucuronidase, encoded by 945360.3.2974_56.peg.
- 4-Dehydroxytempol 1-O-Glucuronide + H2O → 4-Dehydroxytempol + D-glucuronate + H+ in the cytosol. 4-Dehydroxytempol 1-O-Glucuronide beta-glucuronidase, encoded by 945360.3.2974_56.peg.
- 4-OH-midazolam-glucuronide + H2O → 4-OH-midazolam + D-glucuronate in the cytosol. 4-OH-midazolam-glucuronide beta-glucuronidase, encoded by 945360.3.2974_56.peg.
- 4-Hydroxydiclofenac Glucuronide + H2O → 4-Hydroxydiclofenac + D-glucuronate + H+ in the cytosol. 4-Hydroxydiclofenac Glucuronide beta-glucuronidase, encoded by 945360.3.2974_56.peg.
- 4-Hydroxybenzyl Ketoprofen Glucuronide + H2O → 4-Hydroxybenzyl Ketoprofen + D-glucuronate + H+ in the cytosol. 4-Hydroxybenzyl Ketoprofen Glucuronide beta-glucuronidase, encoded by 945360.3.2974_56.peg.
- 4-Hydroxy Levamisole Glucuronide + H2O → 4-Hydroxy Levamisole (M1) + D-glucuronate in the cytosol. 4-Hydroxy Levamisole Glucuronide beta-glucuronidase, encoded by 945360.3.2974_56.peg.
- 4-Hydroxymethamphetamine Glucuronide + H2O → 4-Hydroxymethamphetamine + D-glucuronate + H+ in the cytosol. 4-Hydroxymethamphetamine Glucuronide beta-glucuronidase, encoded by 945360.3.2974_56.peg.
- 4-Hydroxypropranolol Glucuronide + H2O → 4-Hydroxypropanolol + D-glucuronate in the cytosol. 4-Hydroxypropranolol Glucuronide beta-glucuronidase, encoded by 945360.3.2974_56.peg.
- 4-Hydroxy Triazolam Glucuronide + H2O → 4-Hydroxytriazolam + D-glucuronate in the cytosol. 4-Hydroxy Triazolam Glucuronide beta-glucuronidase, encoded by 945360.3.2974_56.peg.
- 4-Hydroxyvoriconazole Glucuronide + H2O → 4-Hydroxyvoriconazole + D-glucuronate + H+ in the cytosol. 4-Hydroxyvoriconazole Glucuronide beta-glucuronidase, encoded by 945360.3.2974_56.peg.
- 5,6-Dihydro-5-fluorouracil + NADP+ ⇌ 5-Fluorouracil + H+ + NADPH in the cytosol. Dihydrouracil Dehydrogenase (NADP) (5,6-dihydro-fluorouracil), encoded by 945360.3.1027_36.peg or 945360.3.3409_36.peg.
- 5-hydroxy-fluvastatin-glucuronide + H2O → 5-hydroxy-fluvastatin + D-glucuronate in the cytosol. 5-hydroxy-fluvastatin-glucuronide beta-glucuronidase, encoded by 945360.3.2974_56.peg.
- 5-Hydroxy-Sulfapyridine-O-Glucuronide + H2O → 5-Hydroxy-Sulfapyridine + D-glucuronate + H+ in the cytosol. 5-Hydroxy-Sulfapyridine-O-Glucuronide beta-glucuronidase, encoded by 945360.3.2974_56.peg.
- 6-beta-OH-gliclazide-glucuronide + H2O → 6-beta-OH-gliclazide + D-glucuronate in the cytosol. 6-beta-OH-gliclazide-glucuronide beta-glucuronidase, encoded by 945360.3.2974_56.peg.
- 6-hydroxy-fluvastatin-glucuronide + H2O → 6-hydroxy-fluvastatin + D-glucuronate in the cytosol. 6-hydroxy-fluvastatin-glucuronide beta-glucuronidase, encoded by 945360.3.2974_56.peg.
- 7-beta-OH-gliclazide-glucuronide + H2O → 7-beta-OH-gliclazide + D-glucuronate in the cytosol. 7-beta-OH-gliclazide beta-glucuronidase, encoded by 945360.3.2974_56.peg.
- 7-hydroxy-Efavirenz Glucuronide + H2O → 7-hydroxy-Efavirenz + D-glucuronate + H+ in the cytosol. 7-hydroxy-Efavirenz Glucuronide beta-glucuronidase, encoded by 945360.3.2974_56.peg.
- 8,14-Dihydroxyefavirenz Glucuronide + H2O → 8,14-Dihydroxyefavirenz + D-glucuronate + H+ in the cytosol. 8 14-Dihydroxyefavirenz Glucuronide beta-glucuronidase, encoded by 945360.3.2974_56.peg.
- 8-hydroxy-Efavirenz Glucuronide + H2O → 8-hydroxy-Efavirenz + D-glucuronate + H+ in the cytosol. 8-hydroxy-Efavirenz Glucuronide beta-glucuronidase, encoded by 945360.3.2974_56.peg.
- Acetaminophen glucuronide + H2O → acetaminophen/ paracetamol + D-glucuronate in the cytosol. Acetaminophen glucuronide beta-glucuronidase, encoded by 945360.3.2974_56.peg.
- Acetaminophen Glucuronide + H2O → acetaminophen/ paracetamol + D-glucuronate in the cytosol. Acetaminophen Glucuronide beta-glucuronidase, encoded by 945360.3.2974_56.peg.
- Acetyl 4-Aminobenzoylglycine Glucuronide + H2O → Acetyl 4-Aminobenzoylglycine + D-glucuronate in the cytosol. Acetyl 4-Aminobenzoylglycine Glucuronide beta-glucuronidase, encoded by 945360.3.2974_56.peg.
- O2 [periplasm] + R788 (Fostamatinib) [periplasm] → CO2 [periplasm] + H+ [cytosol] + phosphate [cytosol] + R406 [periplasm]. Glycerone Phosphate Phosphohydrolase (Fostamatinib), periplasmatic, no gene assigned.
- 4-Hydroxyalprazolam Glucuronide + H2O → 4-Hydroxyalprazolam + D-glucuronate in the cytosol. 4-Hydroxyalprazolam Glucuronide beta-glucuronidase, encoded by 945360.3.2974_56.peg.
- Alpha-Hydroxyalprazolam Glucuronide + H2O → Alpha-Hydroxyalprazolam + D-glucuronate in the cytosol. Alpha-Hydroxyalprazolam Glucuronide beta-glucuronidase, encoded by 945360.3.2974_56.peg.
- Desmethylalfentanil Glucuronide (AM14 Glucuronide) + H2O → Desmethylalfentanil (AM14) + D-glucuronate + H+ in the cytosol. Desmethylalfentanil Glucuronide (AM14 Glucuronide) beta-glucuronidase, encoded by 945360.3.2974_56.peg.
- AM1c-glucuronide (cyclosporine) + H2O → AM1c (cyclosporine) + D-glucuronate in the cytosol. AM1c-glucuronide (cyclosporine) beta-glucuronidase, encoded by 945360.3.2974_56.peg.
- N-(4-Hydroxyphenyl)Propanamide Glucuronide (AM5 Glucuronide) + H2O → N-(4-Hydroxyphenyl)Propanamide (AM5) + D-glucuronate + H+ in the cytosol. N-(4-Hydroxyphenyl)Propanamide Glucuronide (AM5 Glucuronide) beta-glucuronidase, encoded by 945360.3.2974_56.peg.
- Desmethylnoralfentanil Glucuronide (AM6 Glucuronide) + H2O → Desmethylnoralfentanil (AM6) + D-glucuronate + H+ in the cytosol. Desmethylnoralfentanil Glucuronide (AM6 Glucuronide) beta-glucuronidase, encoded by 945360.3.2974_56.peg.
- Carboxylamiodarone Glucuronide (M19) + H2O → Carboxylamiodarone (M12) + D-glucuronate + H+ in the cytosol. Carboxylamiodarone Glucuronide (M19) beta-glucuronidase, encoded by 945360.3.2974_56.peg.
- Amiodarone Glucuronide (M16) + H2O → Amiodarone + D-glucuronate + H+ in the cytosol. Amiodarone Glucuronide (M16) beta-glucuronidase, encoded by 945360.3.2974_56.peg.
- Amantadine M6 Glucuronide + H2O → Oxidation Product Of M3 M6 + D-glucuronate in the cytosol. Amantadine M6 Glucuronide beta-glucuronidase, encoded by 945360.3.2974_56.peg.
- 4-Aminobenzoylglycine Glucuronide + H2O → 4-Aminobenzoylglycine + D-glucuronate in the cytosol. 4-Aminobenzoylglycine Glucuronide beta-glucuronidase, encoded by 945360.3.2974_56.peg.
- atorvastatin-acyl-glucuronide / G2 → atorvastatin-lactone + D-glucuronate in the cytosol. atorvastatin-acyl-glucuronide / G2 beta-glucuronidase, encoded by 945360.3.2974_56.peg.
- atorvastatin-ether-glucuronide -G1 + 2 H2O → atorvastatin-acid + 2 D-glucuronate in the cytosol. atorvastatin-ether-glucuronide -G1 beta-glucuronidase, encoded by 945360.3.2974_56.peg.
- atorvastatin-lactone-ether-glucuronide / G3 + H2O → atorvastatin-lactone + D-glucuronate in the cytosol. atorvastatin-lactone-ether-glucuronide / G3 beta-glucuronidase, encoded by 945360.3.2974_56.peg.
- Bis-(P-Hydroxy-Phenyl)-Pyridyl-2-Methane Glucuronide + H2O → (Bis-(P-Hydroxyphenyl)-Pyridyl-2-Methane + D-glucuronate + H+ in the cytosol. Bis-(P-Hydroxy-Phenyl)-Pyridyl-2-Methane Glucuronide beta-glucuronidase, encoded by 945360.3.2974_56.peg.
- BILR M10 + H2O → BILR 355 + D-glucuronate + H+ in the cytosol. BILR M10 beta-glucuronidase, encoded by 945360.3.2974_56.peg.
- BILR M12 + H2O → BILR M7 + D-glucuronate + H+ in the cytosol. BILR M12 beta-glucuronidase, encoded by 945360.3.2974_56.peg.
- BILR M15 + H2O → BILR M14 + D-glucuronate + H+ in the cytosol. BILR M15 beta-glucuronidase, encoded by 945360.3.2974_56.peg.
- BILR M16 + H2O → BILR 355 + D-glucuronate + H+ in the cytosol. BILR M16 beta-glucuronidase, encoded by 945360.3.2974_56.peg.
- Bosentan Glucuronide + H2O → Bosentan + D-glucuronate + H+ in the cytosol. Bosentan Glucuronide beta-glucuronidase, encoded by 945360.3.2974_56.peg.
- Benzoic Acid Glucuronide + H2O → benzoate + D-glucuronate + H+ in the cytosol. Benzoic Acid Glucuronide beta-glucuronidase, encoded by 945360.3.2974_56.peg.
- Chloramphenicol [periplasm] + H+ [cytosol] + NADPH [cytosol] ⇌ H2O [cytosol] + NADP+ [cytosol] + Nitrosochloramphenicol [periplasm]. Chloramphenicol Microbiota nitroreduction, periplasmatic, no gene assigned.
- S-carboxy ibuprofen glucuronide + H2O → S-carboxy ibuprofen + D-glucuronate + H+ in the cytosol. S-carboxy ibuprofen beta-glucuronidase, encoded by 945360.3.2974_56.peg.
- Carbamazepine Glucuronide + H2O → Carbamazepine + D-glucuronate in the cytosol. Carbamazepine Glucuronide beta-glucuronidase, encoded by 945360.3.2974_56.peg.
- 4 H+ [cytosol] + 0.5 O2 [cytosol] + Ubiquinol-8 [cytosol] → H2O [cytosol] + 4 H+ [periplasm] + Ubiquinone-8 [cytosol]. Cytochrome Cbb3 oxidase (Ubiquinol), periplasmatic, no gene assigned.
- CD6168 Glucuronide + H2O → CD6168 + D-glucuronate + 2 H+ in the cytosol. CD6168 Glucuronide beta-glucuronidase, encoded by 945360.3.2974_56.peg.
- Chloramphenicol 3-Glucuronide + H2O → Chloramphenicol + D-glucuronate in the cytosol. Chloramphenicol 3-Glucuronide beta-glucuronidase, encoded by 945360.3.2974_56.peg.
- Carboxycelecoxib Glucuronide + H2O → Carboxycelecoxib + D-glucuronate + H+ in the cytosol. Carboxycelecoxib Glucuronide beta-glucuronidase, encoded by 945360.3.2974_56.peg.
- Celecoxib Glucuronide + H2O → Celecoxib + D-glucuronate in the cytosol. Celecoxib Glucuronide beta-glucuronidase, encoded by 945360.3.2974_56.peg.
- Clopidogrel Acyl-Beta-D-Glucuronide + H2O → Clopidogrel Carboxylic Acid + D-glucuronate in the cytosol. Clopidogrel Acyl-Beta-D-Glucuronide beta-glucuronidase, encoded by 945360.3.2974_56.peg.
- cerivastatin-M1-glucuronide + H2O → cerivastatin-M1 + D-glucuronate in the cytosol. cerivastatin-M1-glucuronide beta-glucuronidase, encoded by 945360.3.2974_56.peg.
- cerivastatin-M23-glucuronide + H2O → cerivastatin-M23 + D-glucuronate in the cytosol. cerivastatin-M23-glucuronide beta-glucuronidase, encoded by 945360.3.2974_56.peg.
- Clonazepam [periplasm] + 3 H+ [cytosol] + 3 NADPH [cytosol] ⇌ 7-Aminoclonazepam [periplasm] + 2 H2O [cytosol] + 3 NADP+ [cytosol]. Clonazepam Microbiota nitroreduction, periplasmatic, no gene assigned.
- Deaminated Amiodarone Glucuronide (M14) + H2O → Deaminated Amiodarone (M5) + D-glucuronate in the cytosol. Deaminated Amiodarone Glucuronide (M14) beta-glucuronidase, encoded by 945360.3.2974_56.peg.
- Diclofenac Acyl Glucuronide + H2O → Diclofenac + D-glucuronate + H+ in the cytosol. Diclofenac Acyl Glucuronide beta-glucuronidase, encoded by 945360.3.2974_56.peg.
- Di-N-Desethylamiodarone Glucuronide Conjugate (DDEA_Glc) + H2O → Di-N-Desethylamiodarone (DDEA) + D-glucuronate in the cytosol. Di-N-Desethylamiodarone Glucuronide Conjugate (DDEA_Glc) beta-glucuronidase, encoded by 945360.3.2974_56.peg.
- Desmethylastemozole Glucuronide + H2O → Desmethylastemizole + D-glucuronate in the cytosol. Desmethylastemozole Glucuronide beta-glucuronidase, encoded by 945360.3.2974_56.peg.
- Digoxin 16-Glucuronide + H2O → Digoxin + D-glucuronate + H+ in the cytosol. Digoxin 16-Glucuronide beta-glucuronidase, encoded by 945360.3.2974_56.peg.
- Deleobuvir Glucuronide + H2O → Deleobuvir + D-glucuronate + 2 H+ in the cytosol. Deleobuvir Glucuronide beta-glucuronidase, encoded by 945360.3.2974_56.peg.
- Donepezil Metabolite M11 + H2O → 6-O-Desmethyldonepezil + D-glucuronate in the cytosol. Donepezil Metabolite M11 beta-glucuronidase, encoded by 945360.3.2974_56.peg.
- Donepezil Metabolite M12 + H2O → 5-O-Desmethyl Donepezil + D-glucuronate in the cytosol. Donepezil Metabolite M12 beta-glucuronidase, encoded by 945360.3.2974_56.peg.
- Donepezil Metabolite M13 + H2O → Donepezil Metabolite M9 + D-glucuronate in the cytosol. Donepezil Metabolite M13 beta-glucuronidase, encoded by 945360.3.2974_56.peg.
- Donepezil Metabolite M14 + H2O → Donepezil Metabolite M9 + D-glucuronate in the cytosol. Donepezil Metabolite M14 beta-glucuronidase, encoded by 945360.3.2974_56.peg.
- Etravarine Dihydroxylated Glucuronide + H2O → Etravarine Dihydroxylated (M4, M5, M6) + D-glucuronate + H+ in the cytosol. Etravarine Dihydroxylated Glucuronide beta-glucuronidase, encoded by 945360.3.2974_56.peg.
- Dihydroxyvoriconazole Glucuronide + H2O → Dihydroxyvoriconazole + D-glucuronate + H+ in the cytosol. Dihydroxyvoriconazole Glucuronide beta-glucuronidase, encoded by 945360.3.2974_56.peg.
- Dextrorphan O-Glucuronide + H2O → Dextrorphan + D-glucuronate + H+ in the cytosol. Dextrorphan O-Glucuronide beta-glucuronidase, encoded by 945360.3.2974_56.peg.
- Efavirenz Glucuronide + H2O → Efavirenz + D-glucuronate + H+ in the cytosol. Efavirenz Glucuronide beta-glucuronidase, encoded by 945360.3.2974_56.peg.
- Eltrombopag Glucuronide (M2) + H2O → Eltrombopag + D-glucuronate + H+ in the cytosol. Eltrombopag Glucuronide (M2) beta-glucuronidase, encoded by 945360.3.2974_56.peg.
- Eltrombopag M4 (Glucuronide Conjugate) + H2O → D-glucuronate + H+ + Sb_Y (Intermediate Of M4) in the cytosol. Eltrombopag M4 (Glucuronide Conjugate) beta-glucuronidase, encoded by 945360.3.2974_56.peg.
- 17beta-estradiol 3-glucosiduronic acid + H2O → Estradiol c + D-glucuronate + H+ in the cytosol. Estradiol-17-glucuronide beta-glucuronidase, encoded by 945360.3.2974_56.peg.
- 16-Glucuronide-estriol + H2O → Estriol c + D-glucuronate + H+ in the cytosol. Estriol-16-glucuronide beta-glucuronidase, encoded by 945360.3.2974_56.peg.
- estrone 3-glucosiduronic acid + H2O → Estrone cytosol + D-glucuronate + H+ in the cytosol. Estrone-3-glucuronide beta-glucuronidase, encoded by 945360.3.2974_56.peg.
- Ezetimibe Glucuronide + H2O → Ezetimibe + D-glucuronate in the cytosol. Ezetimibe Glucuronide beta-glucuronidase, encoded by 945360.3.2974_56.peg.
- fluvstatin-glucuronide + H2O → fluvastatin + D-glucuronate in the cytosol. fluvstatin-glucuronide beta-glucuronidase, encoded by 945360.3.2974_56.peg.
- des-isopropyl-dihydro-fluvastatin-tetranor-glucuronide + H2O → des-isopropyl-dihydro-fluvastatin-tetranor + D-glucuronate in the cytosol. des-isopropyl-dihydro-fluvastatin-tetranor-glucuronide beta-glucuronidase, encoded by 945360.3.2974_56.peg.
- Galantamine Glucuronide + H2O → D-glucuronate + Galantamine in the cytosol. Galantamine Glucuronide beta-glucuronidase, encoded by 945360.3.2974_56.peg.
- Gemfibrozil 1-O-Beta-Glucuronide + H2O → D-glucuronate + Gemfibrozil + H+ in the cytosol. Gemfibrozil 1-O-Beta-Glucuronide beta-glucuronidase, encoded by 945360.3.2974_56.peg.
- M3 Glucuronide + H2O → D-glucuronate + Gemfibrozil M3 (Benzoic Acid Metabolite) + H+ in the cytosol. M3 Glucuronide beta-glucuronidase, encoded by 945360.3.2974_56.peg.
- M2 Glucuronide + H2O → D-glucuronate + Gemfibrozil M2 (Benzyl Alcohol Metabolite) + H+ in the cytosol. M2 Glucuronide beta-glucuronidase, encoded by 945360.3.2974_56.peg.
- M1 Glucuronide + H2O → D-glucuronate + Gemfibrozil M1 (4-Ring Hydroxylated Metabolite) + H+ in the cytosol. M1 Glucuronide beta-glucuronidase, encoded by 945360.3.2974_56.peg.
- glucuronide-thiomethyl-acetaminophen conjugate + H2O → D-glucuronate + thiomethyl-conjugate-acetaminophen in the cytosol. glucuronide-thiomethyl-acetaminophen conjugate beta-glucuronidase, encoded by 945360.3.2974_56.peg.
- ATP [cytosol] + H2O [cytosol] + potassium [periplasm] → ADP [cytosol] + H+ [periplasm] + potassium [cytosol] + phosphate [cytosol]. H+/K+ Gastric/Non-Gastric P-ATPase And ABC ATPase, periplasmatic (EC 3.6.3.10, 3.6.3.12), no gene assigned.
- H2O + Hesperetin 3,7-Diglucuronide → D-glucuronate + Hesperetin 7-O-Glucuronide (Aglycone Of Hesperidin) in the cytosol. Hesperetin 3 7-Diglucuronide beta-glucuronidase, encoded by 945360.3.2974_56.peg.
- H2O + Hesperetin 7-O-Glucuronide (Aglycone Of Hesperidin) → D-glucuronate + Hesperetin in the cytosol. Hesperetin 7-O-Glucuronide (Aglycone Of Hesperidin) beta-glucuronidase, encoded by 945360.3.2974_56.peg.
- H2O + Hesperetin 3,7-Diglucuronide → D-glucuronate + Hesperetin 3-O-Glucuronide (Aglycone Of Hesperidin) in the cytosol. Hesperetin 3 7-Diglucuronide beta-glucuronidase, encoded by 945360.3.2974_56.peg.
- H2O + Hesperetin 3-O-Glucuronide (Aglycone Of Hesperidin) → D-glucuronate + Hesperetin in the cytosol. Hesperetin 3-O-Glucuronide (Aglycone Of Hesperidin) beta-glucuronidase, encoded by 945360.3.2974_56.peg.
- H2O + Hesperetin 3-O-Glucuronide 7-Sulfate → D-glucuronate + H+ + Hesperetin 7-O-Sulfate in the cytosol. Hesperetin 3-O-Glucuronide 7-Sulfate beta-glucuronidase, encoded by 945360.3.2974_56.peg.
- H2O + Hesperetin 7-O-Glucuronide 3-Sulfate → D-glucuronate + H+ + Hesperetin 3-O-Sulfate in the cytosol. Hesperetin 7-O-Glucuronide 3-Sulfate beta-glucuronidase, encoded by 945360.3.2974_56.peg.
- H2O + ibuprofen acyl glucuronide → D-glucuronate + H+ + ibuprofen-S in the cytosol. ibuprofen acyl glucuronide beta-glucuronidase, encoded by 945360.3.2974_56.peg.
- H2O + Indomethacin Glucuronide → D-glucuronate + H+ + Indomethacin in the cytosol. Indomethacin Glucuronide beta-glucuronidase, encoded by 945360.3.2974_56.peg.
- H2O + Indanyl Glucuronide M1 → D-glucuronate + H+ + Indinavir in the cytosol. Indanyl Glucuronide M1 beta-glucuronidase, encoded by 945360.3.2974_56.peg.
- H2O + Isosorbide 5-Mononitrate 2-Beta-D-Glucuronide → D-glucuronate + Isosorbide 5-Mononitrate in the cytosol. Isosorbide 5-Mononitrate 2-Beta-D-Glucuronide beta-glucuronidase, encoded by 945360.3.2974_56.peg.
- H2O + Ketoprofen Glucuronide → D-glucuronate + H+ + Ketoprofen (2-(3-Benzoylphenyl)Propionic Acid) in the cytosol. Ketoprofen Glucuronide beta-glucuronidase, encoded by 945360.3.2974_56.peg.
- H2O + Losartan-N1-glucuronide → D-glucuronate + H+ + Losartan in the cytosol. Losartan-N1-glucuronide beta-glucuronidase, encoded by 945360.3.2974_56.peg.
- H2O + Losartan-M4 (glucuronide derivative) → D-glucuronate + H+ + Losartan-E3174/ losartan-M6 in the cytosol. Losartan-M4 (glucuronide derivative) beta-glucuronidase, encoded by 945360.3.2974_56.peg.
- H2O + Losartan-N2-glucuronide / Losartan-M7 → D-glucuronate + H+ + Losartan in the cytosol. Losartan-N2-glucuronide / Losartan-M7 beta-glucuronidase, encoded by 945360.3.2974_56.peg.
- H2O + Midazolam-Glucuronide → D-glucuronate + H+ + Midazolam in the cytosol. Midazolam-glucuronide beta-glucuronidase, encoded by 945360.3.2974_56.peg.
- H2O + Midazolam Glucuronide → D-glucuronate + Midazolam in the cytosol. Midazolam Glucuronide beta-glucuronidase, encoded by 945360.3.2974_56.peg.
- H2O + Misonidazole Glucuronide → D-glucuronate + Misonidazole in the cytosol. Misonidazole Glucuronide beta-glucuronidase, encoded by 945360.3.2974_56.peg.
- H2O + Morphine 3-Glucuronide → D-glucuronate + H+ + Morphine in the cytosol. Morphine 3-Glucuronide beta-glucuronidase, encoded by 945360.3.2974_56.peg.
- H2O + Morphine 6-Glucuronide → D-glucuronate + H+ + Morphine in the cytosol. Morphine 6-Glucuronide beta-glucuronidase, encoded by 945360.3.2974_56.peg.
- H2O + Metronidazole Beta-D-Glucuronide → D-glucuronate + Metronidazole in the cytosol. Metronidazole Beta-D-Glucuronide beta-glucuronidase, encoded by 945360.3.2974_56.peg.
- H2O + Nisoldipine (M5) Glucuronide → D-glucuronate + H+ + Nisoldipine (M5) in the cytosol. Nisoldipine (M5) Glucuronide beta-glucuronidase, encoded by 945360.3.2974_56.peg.
- H2O + H+ + Norverapamil Glucuronide → D-glucuronate + Norverapamil in the cytosol. Norverapamil Glucuronide beta-glucuronidase, encoded by 945360.3.2974_56.peg.
- Norverapamil [cytosol] → Norverapamil [periplasm]. beta-glucuronidase reaction product export Norverapamil, periplasmatic, no gene assigned.
- 3 H+ [periplasm] + 3 NADPH [cytosol] + Nitrazepam, Benzalin, Neozepam [periplasm] ⇌ 7-Amino Nitrozepam [periplasm] + 2 H2O [periplasm] + 3 NADP+ [cytosol]. Nitrazepam Microbiota nitroreduction, periplasmatic, no gene assigned.
- N-Hydroxylated Phenacetin Glucuronide + H2O → N-Hydroxylated Phenacetin + D-glucuronate in the cytosol. N-Hydroxylated Phenacetin Glucuronide beta-glucuronidase, encoded by 945360.3.2974_56.peg.
- H2O + O-Desmethylepigalantamine Glucuronide → D-glucuronate + O-Desmethylepigalantamine in the cytosol. O-Desmethylepigalantamine Glucuronide beta-glucuronidase, encoded by 945360.3.2974_56.peg.
- H2O + O-Desmethylgalantamine Glucuronide → D-glucuronate + O-Desmethylgalantamine in the cytosol. O-Desmethylgalantamine Glucuronide beta-glucuronidase, encoded by 945360.3.2974_56.peg.
- H2O + Etravarine Monohydroxylated Glucuronide (M7) → D-glucuronate + H+ + Etravarine Monohydroxylated (M1, M2, M3) in the cytosol. Etravarine Monohydroxylated Glucuronide (M7) beta-glucuronidase, encoded by 945360.3.2974_56.peg.
- H2O + Phenobarbital O-Glucuronide → D-glucuronate + P-Hydroxyphenobarbital in the cytosol. Phenobarbital O-Glucuronide beta-glucuronidase, encoded by 945360.3.2974_56.peg.
- H2O + 3-(3-Hydroxyphenyl)Propionate Glucuronide → D-glucuronate + p-hydroxyphenylpropionic acid in the cytosol. 3-(3-Hydroxyphenyl)Propionate Glucuronide beta-glucuronidase, encoded by 945360.3.2974_56.peg.
- H2O + Phenacetin Glucuronide → N-Hydroxylated Phenacetin + D-glucuronate in the cytosol. Phenacetin Glucuronide beta-glucuronidase, encoded by 945360.3.2974_56.peg.
- H2O + Probenecid Acyl Beta-D-Glucuronide → D-glucuronate + H+ + Probenecid in the cytosol. Probenecid Acyl Beta-D-Glucuronide beta-glucuronidase, encoded by 945360.3.2974_56.peg.
- H2O + Prontosil Glucuronide → D-glucuronate + Prontosil in the cytosol. Prontosil Glucuronide beta-glucuronidase, encoded by 945360.3.2974_56.peg.
- H2O + Propranolol Glucuronide → D-glucuronate + Propranolol in the cytosol. Propranolol Glucuronide beta-glucuronidase, encoded by 945360.3.2974_56.peg.
- H2O + Paroxetine Mii Glucuronide → D-glucuronate + H+ + Paroxetine Mii in the cytosol. Paroxetine Mii Glucuronide beta-glucuronidase, encoded by 945360.3.2974_56.peg.
- H2O + Paroxetine Mi Glucuronide → D-glucuronate + H+ + Paroxetine Mi in the cytosol. Paroxetine Mi Glucuronide beta-glucuronidase, encoded by 945360.3.2974_56.peg.
- 2 H2O + pitavastatin-glucuronide → 2 D-glucuronate + 2 H+ + pitavastatin in the cytosol. pitavastatin-glucuronide beta-glucuronidase, encoded by 945360.3.2974_56.peg.
- H2O + pravastatin glucuronide → D-glucuronate + pravastatin in the cytosol. pravastatin glucuronide beta-glucuronidase, encoded by 945360.3.2974_56.peg.
- H2O + Lactam N-Glucuronide Of R406 → D-glucuronate + H+ + R406 in the cytosol. Lactam N-Glucuronide Of R406 beta-glucuronidase, encoded by 945360.3.2974_56.peg.
- H2O + Glucuronide R529 → D-glucuronate + H+ + R529 in the cytosol. Glucuronide R529 beta-glucuronidase, encoded by 945360.3.2974_56.peg.
- H2O + regorafenib-N-ß-glucuronide → D-glucuronate + H+ + Regorafenib in the cytosol. Regorafenib-glucuronide beta-glucuronidase, encoded by 945360.3.2974_56.peg.
- H2O + Repaglinide Acyl-Beta-D-Glucuronide → D-glucuronate + H+ + Repaglinide in the cytosol. Repaglinide Acyl-Beta-D-Glucuronide beta-glucuronidase, encoded by 945360.3.2974_56.peg.
- H2O + SKF 104557 Carbamyl Glucuronide → CO2 + D-glucuronate + H+ + SKF 104557 (N-Despropyl Ropinirole) in the cytosol. SKF 104557 Carbamyl Glucuronide beta-glucuronidase, encoded by 945360.3.2974_56.peg.
- H2O + SKF 96990 Glucuronide → D-glucuronate + SKF 96990 in the cytosol. SKF 96990 Glucuronide beta-glucuronidase, encoded by 945360.3.2974_56.peg.
- H2O + SKF 89124 Glucuronide → D-glucuronate + Hydroxy Ropinirole in the cytosol. SKF 89124 Glucuronide beta-glucuronidase, encoded by 945360.3.2974_56.peg.
- 2 H2O + rosuvastatin-glucuronide → 2 D-glucuronate + 2 H+ + rosuvastatin in the cytosol. rosuvastatin-glucuronide beta-glucuronidase, encoded by 945360.3.2974_56.peg.
- R-6-Hydroxywarfarin Glucuronate + H2O → R-6-Hydroxywarfarin + D-glucuronate + 2 H+ in the cytosol. R-6-Hydroxywarfarin Glucuronate beta-glucuronidase, encoded by 945360.3.2974_56.peg.
- R-7-Hydroxy Warfarin Glucuronate + H2O → R-7-Hydroxywarfarin + D-glucuronate + 2 H+ in the cytosol. R-7-Hydroxy Warfarin Glucuronate beta-glucuronidase, encoded by 945360.3.2974_56.peg.
- R-8-Hydroxywarfarin Glucuronate + H2O → R-8-Hydroxywarfarin + D-glucuronate + 2 H+ in the cytosol. R-8-Hydroxywarfarin Glucuronate beta-glucuronidase, encoded by 945360.3.2974_56.peg.
- H2O + SCH 488128 → Ezetimibe + D-glucuronate in the cytosol. SCH 488128 beta-glucuronidase, encoded by 945360.3.2974_56.peg.
- H2O + SCH 57871 Glucuronide → D-glucuronate + SCH 57871 in the cytosol. SCH 57871 Glucuronide beta-glucuronidase, encoded by 945360.3.2974_56.peg.
- 2-Demethylmenaquinol 8 [cytosol] + selenate [periplasm] → 2-Demethylmenaquinone 8 [cytosol] + H2O [periplasm] + selenite [periplasm]. Selenate reductase (2-demethylmenaquinone), periplasmatic, no gene assigned.
- Menaquinol 8 [cytosol] + selenate [periplasm] → H2O [periplasm] + Menaquinone 8 [cytosol] + selenite [periplasm]. Selenate reductase (Menaquinol), periplasmatic, no gene assigned.
- H2O + Nw 1689 Acyl Glucuronide → D-glucuronate + H+ + Nw 1689 (N-Dealkylated Safinamide) in the cytosol. Nw 1689 Acyl Glucuronide beta-glucuronidase, encoded by 945360.3.2974_56.peg.
- H2O + Sulfathiazole Glucuronide → D-glucuronate + Sulfathiazole in the cytosol. Sulfathiazole Glucuronide beta-glucuronidase, encoded by 945360.3.2974_56.peg.
- H2O + simvastatin-acyl-glucuronide → D-glucuronate + H+ + simvastatin dihydroxy acid form in the cytosol. simvastatin-acyl-glucuronide beta-glucuronidase, encoded by 945360.3.2974_56.peg.
- H2O + 2-Sulfamoylacetylphenol Glucuronide → D-glucuronate + H+ + 2-Sulfamoylacetylphenol in the cytosol. 2-Sulfamoylacetylphenol Glucuronide beta-glucuronidase, encoded by 945360.3.2974_56.peg.
- H2O + SN38 glucuronide → D-glucuronate + H+ + SN-38 in the cytosol. SN38 glucuronide beta-glucuronidase, encoded by 945360.3.2974_56.peg.
- H2O + Sulfinpyrazone Glucuronide → D-glucuronate + Sulfinpyrazone in the cytosol. Sulfinpyrazone Glucuronide beta-glucuronidase, encoded by 945360.3.2974_56.peg.
- H2O + Sulfinpyrazone Sulfone Glucuronide → D-glucuronate + Sulfinpyrazone Sulfone in the cytosol. Sulfinpyrazone Sulfone Glucuronide beta-glucuronidase, encoded by 945360.3.2974_56.peg.
- H2O + Sitagliptin M3 (Ether Glucuronide Conjugate Of A Hydroxylated Derivative) → D-glucuronate + Sitagliptin in the cytosol. Sitagliptin M3 (Ether Glucuronide Conjugate Of A Hydroxylated Derivative) beta-glucuronidase, encoded by 945360.3.2974_56.peg.
- H2O + H+ + Sitagliptin M4 (N-Carbomyl Glucuronide Conjugate) → CO2 + D-glucuronate + Sitagliptin in the cytosol. Sitagliptin M4 (N-Carbomyl Glucuronide Conjugate) beta-glucuronidase, encoded by 945360.3.2974_56.peg.
- S-4-Hydroxywarfarin Glucuronate + H2O → S-4-Hydroxywarfarin + D-glucuronate + 2 H+ in the cytosol. S-4-Hydroxywarfarin Glucuronate beta-glucuronidase, encoded by 945360.3.2974_56.peg.
- S-6-Hydroxywarfarin Glucuronate + H2O → S-6-Hydroxywarfarin + D-glucuronate + 2 H+ in the cytosol. S-6-Hydroxywarfarin Glucuronate beta-glucuronidase, encoded by 945360.3.2974_56.peg.
- H2O + N-(2-Methyl-3-Chlorophenyl)-Anthranilic Acid → D-glucuronate + H+ + Tolfenamic Acid in the cytosol. N-(2-Methyl-3-Chlorophenyl)-Anthranilic Acid beta-glucuronidase, encoded by 945360.3.2974_56.peg.
- H2O + Troglitazone Glucuronide → D-glucuronate + Troglitazone in the cytosol. Troglitazone Glucuronide beta-glucuronidase, encoded by 945360.3.2974_56.peg.
- 2 H+ [periplasm] + NADH [cytosol] + NADP+ [cytosol] → 2 H+ [cytosol] + NAD+ [cytosol] + NADPH [cytosol]. NAD(P) transhydrogenase, periplasmatic (EC 1.6.1.1), no gene assigned.
- H2O + N-(2-Hydroxymethyl-3-Chlorophenyl)-Anthranilic Acid → D-glucuronate + H+ + Tolfenamic Acid 2 in the cytosol. N-(2-Hydroxymethyl-3-Chlorophenyl)-Anthranilic Acid beta-glucuronidase, encoded by 945360.3.2974_56.peg.
- H2O + N-(2-Hydroxymethyl-3-Chloro-4-Hydroxyphenyl)-Anthranilic Acid → D-glucuronate + H+ + Tolfenamic Acid 2A in the cytosol. N-(2-Hydroxymethyl-3-Chloro-4-Hydroxyphenyl)-Anthranilic Acid beta-glucuronidase, encoded by 945360.3.2974_56.peg.
- H2O + N-(2-Formyl-3-Chlorophenyl) Anthranilic Acid → D-glucuronate + H+ + Tolfenamic Acid 3 in the cytosol. N-(2-Formyl-3-Chlorophenyl) Anthranilic Acid beta-glucuronidase, encoded by 945360.3.2974_56.peg.
- H2O + Tolfenamic Acid M4A → D-glucuronate + H+ + Tolfenamic Acid 1A in the cytosol. Tolfenamic Acid M4A beta-glucuronidase, encoded by 945360.3.2974_56.peg.
- H2O + N-(2-Methyl-3- Chloro-4-Hydroxyphenyl)-Anthranilic Acid → D-glucuronate + H+ + Tolfenamic Acid 1A in the cytosol. N-(2-Methyl-3- Chloro-4-Hydroxyphenyl)-Anthranilic Acid beta-glucuronidase, encoded by 945360.3.2974_56.peg.
- H2O + Tolfenamic Acid M5A → D-glucuronate + Tolfenamic Acid 1B in the cytosol. Tolfenamic Acid M5A beta-glucuronidase, encoded by 945360.3.2974_56.peg.
- H2O + Tolfenamic Acid M5B → D-glucuronate + N-(2-Methyl-3-Chloro-5-Hydroxyphenyl)-Anthranilic Acid in the cytosol. Tolfenamic Acid M5B beta-glucuronidase, encoded by 945360.3.2974_56.peg.
- H2O + N-(2-Methyl-3-Chloro-5-Hydroxyphenyl)-Anthranilic Acid → D-glucuronate + H+ + Tolfenamic Acid 1B in the cytosol. N-(2-Methyl-3-Chloro-5-Hydroxyphenyl)-Anthranilic Acid beta-glucuronidase, encoded by 945360.3.2974_56.peg.
- H2O + N-(2-Carboxy-3-Chlorophenyl)-Anthranilic Acid → D-glucuronate + H+ + Tolfenamic Acid 4 in the cytosol. N-(2-Carboxy-3-Chlorophenyl)-Anthranilic Acid beta-glucuronidase, encoded by 945360.3.2974_56.peg.
- H2O + N-(2-Methyl-3-Chloro-4-Metoxyphenyl)-Anthranilic Acid → D-glucuronate + H+ + Tolfenamic Acid 1X in the cytosol. N-(2-Methyl-3-Chloro-4-Metoxyphenyl)-Anthranilic Acid beta-glucuronidase, encoded by 945360.3.2974_56.peg.
- H2O + Telmisartan Glucuronide → D-glucuronate + H+ + Telmisartan in the cytosol. Telmisartan Glucuronide beta-glucuronidase, encoded by 945360.3.2974_56.peg.
- H2O + Tolcapone N-Acetyl Amino Glucuronide → D-glucuronate + Tolcapone N-Acetyl Amino Metabolite in the cytosol. Tolcapone N-Acetyl Amino Glucuronide beta-glucuronidase, encoded by 945360.3.2974_56.peg.
- H2O + Tolcapone Amine Glucuronide → D-glucuronate + Tolcapone Amine Derivative in the cytosol. Tolcapone Amine Glucuronide beta-glucuronidase, encoded by 945360.3.2974_56.peg.
- H2O + Tolcapone 3-Beta-D-Glucuronide → D-glucuronate + Tolcapone in the cytosol. Tolcapone 3-Beta-D-Glucuronide beta-glucuronidase, encoded by 945360.3.2974_56.peg.
- H2O + Tempol 1-O-Glucuronide And 4-O-Glucoside → D-glucuronate + H+ + Tempol 4-O-Glucoside in the cytosol. Tempol 1-O-Glucuronide And 4-O-Glucoside beta-glucuronidase, encoded by 945360.3.2974_56.peg.
- H2O + Tempol 4-O-Glucuronide → D-glucuronate + H+ + Tempol Hydroxylamine in the cytosol. Tempol 4-O-Glucuronide beta-glucuronidase, encoded by 945360.3.2974_56.peg.
- H2O + thiomethyl-sulphoxide-acetaminophen-glucuronide → D-glucuronate + thiomethyl-sulphoxide-conjugate-acetaminophen in the cytosol. thiomethyl-sulphoxide-acetaminophen-glucuronide beta-glucuronidase, encoded by 945360.3.2974_56.peg.
- 2 S-Adenosyl-L-homocysteine + Eltrombopag M3 (Glucuronide Conjugate) + 4 H+ + 2 NADH → 2 S-Adenosyl-L-methionine + D-glucuronate + 2 NAD+ + Sb-611855 (Intermediate Of M3) in the cytosol. Eltrombopag M3 (Glucuronide Conjugate) beta-glucuronidase, encoded by 945360.3.2974_56.peg.
- S-Adenosyl-L-methionine + glucuronide-conjugate of 3-methoxy-acetaminophen + H2O → 3-methoxy-acetaminophen + S-Adenosyl-L-homocysteine + D-glucuronate + H+ in the cytosol. glucuronide-conjugate of 3-methoxy-acetaminophen beta-glucuronidase, encoded by 945360.3.2974_56.peg.

Subsystem: Drug metabolism